Pathway: Microbial metabolism in diverse environments - Rhodospirillum rubrum F11 (part 2 of 2)
KEGG pathway rrf01120
Organism: Rhodospirillum rubrum F11 (Prokaryotes > Bacteria > Alphaproteobacteria > Rhodospirillum)
Genes are placed on KEGG's reference pathway by orthology. The organism may not use every step.

Further reactions
- Acetaldehyde <=> Acetate. Acetaldehyde + NADP+ + H2O <=> Acetate + NADPH + H+ (R00711, EC 1.2.1.-). Catalysed by aldehyde dehydrogenase: F11_04800.
- Acetylene <=> Ethylene. Acetylene + Reduced ferredoxin + 2 H+ + ATP + H2O <=> Ethylene + Oxidized ferredoxin + ADP + Orthophosphate (R05496, EC 1.18.6.1). Catalysed by nitrogenase delta subunit: F11_07195; nitrogenase molybdenum-iron protein alpha chain: F11_03965, F11_04075, F11_05210, F11_07200; nitrogenase iron protein NifH: F11_04080, nifH (F11_05205), nifH (F11_07205); nitrogenase molybdenum-iron protein beta chain: F11_03960, F11_04070, F11_05215, F11_07190.
- Glycolate <=> Glyoxylate. Glycolate + NADP+ <=> Glyoxylate + NADPH + H+ (R00465, EC 1.1.1.79). Catalysed by glyoxylate/hydroxypyruvate reductase: F11_10290.
- Glycolate <=> Glyoxylate. Glycolate + NAD+ <=> Glyoxylate + NADH + H+ (R00717, EC 1.1.1.26). Catalysed by glyoxylate reductase: F11_19385.
- Succinate <=> Succinyl-CoA. Succinyl-CoA + Acetate <=> Acetyl-CoA + Succinate (R10343, EC 2.8.3.18). Catalysed by succinyl-CoA:acetate CoA-transferase: F11_09905.
- Pyruvate <=> Phosphoenolpyruvate. ATP + Pyruvate <=> ADP + Phosphoenolpyruvate (R00200, EC 2.7.1.40). Catalysed by pyruvate kinase: F11_12665.
- Pyruvate <=> Acetyl-CoA. Pyruvate + CoA + NAD+ <=> Acetyl-CoA + CO2 + NADH + H+ (R00209, EC 1.2.1.104). Catalysed by pyruvate dehydrogenase E1 component subunit alpha: F11_09665; pyruvate dehydrogenase E1 component subunit beta: F11_09660; dihydrolipoyl dehydrogenase: F11_06290, F11_09650; pyruvate dehydrogenase E2 component (dihydrolipoyllysine-residue acetyltransferase): F11_09655.
- Pyruvate <=> Acetyl-CoA. Acetyl-CoA + Formate <=> CoA + Pyruvate (R00212, EC 2.3.1.54). Catalysed by formate C-acetyltransferase: F11_15365.
- Succinate semialdehyde <=> Succinate. Succinate semialdehyde + NAD+ + H2O <=> Succinate + NADH + H+ (R00713, EC 1.2.1.16). Catalysed by succinate-semialdehyde dehydrogenase / glutarate-semialdehyde dehydrogenase: F11_00680, F11_02375.
- Succinate semialdehyde <=> Succinate. Succinate semialdehyde + NADP+ + H2O <=> Succinate + NADPH + H+ (R00714, EC 1.2.1.16, 1.2.1.79). Catalysed by succinate-semialdehyde dehydrogenase / glutarate-semialdehyde dehydrogenase: F11_00680, F11_02375.
- (S)-3-Hydroxybutanoyl-CoA <=> Acetoacetyl-CoA. (S)-3-Hydroxybutanoyl-CoA + NADP+ <=> Acetoacetyl-CoA + NADPH + H+ (R01976, EC 1.1.1.157). Catalysed by 3-hydroxybutyryl-CoA dehydrogenase: F11_15775.
- Oxaloacetate <=> Phosphoenolpyruvate. GTP + Oxaloacetate <=> GDP + Phosphoenolpyruvate + CO2 (R00431, EC 4.1.1.32). Catalysed by phosphoenolpyruvate carboxykinase (GTP): F11_17520.
- Oxaloacetate <=> Phosphoenolpyruvate. ITP + Oxaloacetate <=> IDP + Phosphoenolpyruvate + CO2 (R00726, EC 4.1.1.32). Catalysed by phosphoenolpyruvate carboxykinase (GTP): F11_17520.
- L-Glutamate <=> L-Glutamine. 2 L-Glutamate + NADP+ <=> L-Glutamine + 2-Oxoglutarate + NADPH + H+ (R00114, EC 1.4.1.13). Catalysed by glutamate synthase (NADPH) large chain: F11_00100; glutamate synthase (NADPH) small chain: F11_00095.
- L-Glutamate <=> 2-Oxoglutarate. L-Glutamate + NAD+ + H2O <=> 2-Oxoglutarate + Ammonia + NADH + H+ (R00243, EC 1.4.1.2). Catalysed by glutamate dehydrogenase: F11_18740.
- 2-Oxoglutarate <=> Succinyl-CoA. 2-Oxoglutarate + CoA + NAD+ <=> Succinyl-CoA + CO2 + NADH + H+ (R08549, EC 1.2.1.105). Catalysed by 2-oxoglutarate dehydrogenase E1 component: sucA (F11_06280); dihydrolipoyl dehydrogenase: F11_06290, F11_09650; 2-oxoglutarate dehydrogenase E2 component (dihydrolipoamide succinyltransferase): F11_06285.
- 4-Aminobutanoate <=> Succinate semialdehyde. 4-Aminobutanoate + Pyruvate <=> Succinate semialdehyde + L-Alanine (R10178, EC 2.6.1.96). Catalysed by 4-aminobutyrate---pyruvate transaminase: F11_10495.
- L-Glutamate <=> L-Glutamyl-tRNA(Glu). tRNA(Glu) + L-Glutamate + ATP <=> L-Glutamyl-tRNA(Glu) + Diphosphate + AMP (R05578, EC 6.1.1.17). Catalysed by glutamyl-tRNA synthetase: F11_03525, gltX (F11_08260).
- L-Glutamyl-tRNA(Glu) <=> (S)-4-Amino-5-oxopentanoate. L-Glutamyl-tRNA(Glu) + NADPH + H+ <=> (S)-4-Amino-5-oxopentanoate + tRNA(Glu) + NADP+ (R04109, EC 1.2.1.70). Catalysed by glutamyl-tRNA reductase: F11_03840.
- 5-Aminolevulinate <=> Porphobilinogen. 2 5-Aminolevulinate <=> Porphobilinogen + 2 H2O (R00036, EC 4.2.1.24). Catalysed by porphobilinogen synthase: F11_00715, F11_09445.
- Porphobilinogen <=> Hydroxymethylbilane. 4 Porphobilinogen + H2O <=> Hydroxymethylbilane + 4 Ammonia (R00084, EC 2.5.1.61). Catalysed by hydroxymethylbilane synthase: F11_18265.
- Uroporphyrinogen III <=> Precorrin 2. 2 S-Adenosyl-L-methionine + Uroporphyrinogen III <=> 2 S-Adenosyl-L-homocysteine + Precorrin 2 (R03194, EC 2.1.1.107). Catalysed by uroporphyrin-III C-methyltransferase / precorrin-2 dehydrogenase / sirohydrochlorin ferrochelatase: F11_09935; uroporphyrin-III C-methyltransferase: F11_17235.
- Precorrin 2 <=> Sirohydrochlorin. Precorrin 2 + NAD+ <=> Sirohydrochlorin + NADH + H+ (R03947, EC 1.3.1.76). Catalysed by uroporphyrin-III C-methyltransferase / precorrin-2 dehydrogenase / sirohydrochlorin ferrochelatase: F11_09935.
- 3-Phospho-D-glycerate <=> 3-Phosphonooxypyruvate. 3-Phospho-D-glycerate + NAD+ <=> 3-Phosphonooxypyruvate + NADH + H+ (R01513, EC 1.1.1.95). Catalysed by D-3-phosphoglycerate dehydrogenase / 2-oxoglutarate reductase: F11_12620.
- Glycerone phosphate <=> Methylglyoxal. Glycerone phosphate <=> Methylglyoxal + Orthophosphate (R01016, EC 4.2.3.3). Catalysed by methylglyoxal synthase: F11_10635.
- D-Fructose 6-phosphate <=> D-Fructose 1,6-bisphosphate. Diphosphate + D-Fructose 6-phosphate <=> Orthophosphate + D-Fructose 1,6-bisphosphate (R00764, EC 2.7.1.90). Catalysed by ATP-dependent phosphofructokinase / diphosphate-dependent phosphofructokinase: F11_05395, F11_17460.
- D-Ribose 5-phosphate <=> 5-Phospho-alpha-D-ribose 1-diphosphate. ATP + D-Ribose 5-phosphate <=> AMP + 5-Phospho-alpha-D-ribose 1-diphosphate (R01049, EC 2.7.6.1). Catalysed by ribose-phosphate pyrophosphokinase: F11_03305.
- Glutaconyl-1-CoA <=> Crotonoyl-CoA. Glutaconyl-1-CoA <=> Crotonoyl-CoA + CO2 (R03028, EC 1.3.8.6, 7.2.4.5). Catalysed by carboxybiotin decarboxylase: F11_06830, F11_18790; glutaconyl-CoA/methylmalonyl-CoA decarboxylase subunit gamma: F11_00250; glutaconyl-CoA/methylmalonyl-CoA decarboxylase subunit delta: F11_00255.
- D-Lysine <=> 6-Amino-2-oxohexanoate. D-Lysine + 2-Oxo acid <=> 6-Amino-2-oxohexanoate + D-Amino acid (R02851, EC 2.6.1.21). Catalysed by D-alanine transaminase: F11_08670.
- L-Serine <=> O-Acetyl-L-serine. L-Serine + Acetyl-CoA <=> O-Acetyl-L-serine + CoA (R00586, EC 2.3.1.30). Catalysed by serine O-acetyltransferase: F11_04065, F11_10435.
- Hydrogen sulfide + O-Acetyl-L-serine <=> Acetate + L-Cysteine. O-Acetyl-L-serine + Hydrogen sulfide <=> L-Cysteine + Acetate (R00897, EC 2.5.1.47). Catalysed by cysteine synthase: F11_08335, F11_19405.
- L-Serine <=> 5,10-Methylenetetrahydromethanopterin. L-Serine + 5,6,7,8-Tetrahydromethanopterin <=> 5,10-Methylenetetrahydromethanopterin + Glycine + H2O (R09099, EC 2.1.2.1). Catalysed by glycine hydroxymethyltransferase: F11_05890, glyA.
- 2-Phospho-D-glycerate <=> 3-Phospho-D-glycerate (R01518, EC 5.4.2.12). Catalysed by 2,3-bisphosphoglycerate-independent phosphoglycerate mutase: F11_06385.
- alpha-D-Glucose 6-phosphate <=> beta-D-Fructose 6-phosphate (R02740, EC 5.3.1.9). Catalysed by glucose-6-phosphate isomerase: F11_15105.
- 3-Fumarylpyruvate <=> Fumarate + Pyruvate. 3-Fumarylpyruvate + H2O <=> Fumarate + Pyruvate (R01085, EC 3.7.1.20). Catalysed by fumarylpyruvate hydrolase: F11_18910.
- 4-Hydroxybenzoate <=> Phenol. 4-Hydroxybenzoate <=> Phenol + CO2 (R01238, EC 4.1.1.61). Catalysed by flavin prenyltransferase: F11_10560.
- S-(Hydroxymethyl)glutathione <=> S-Formylglutathione. S-(Hydroxymethyl)glutathione + NAD+ <=> S-Formylglutathione + NADH + H+ (R06983, EC 1.1.1.284). Catalysed by S-(hydroxymethyl)glutathione dehydrogenase / alcohol dehydrogenase: F11_17450.
- S-Formylglutathione <=> Formate. S-Formylglutathione + H2O <=> Formate + Glutathione (R00527, EC 3.1.2.12). Catalysed by S-formylglutathione hydrolase: F11_17455.
- 4-Cresol <=> 4-Hydroxybenzaldehyde. 4-Cresol + 4 Oxidized azurin + H2O <=> 4-Hydroxybenzaldehyde + 4 Reduced azurin + 4 H+ (R02675, EC 1.17.9.1). Catalysed by 4-cresol dehydrogenase (hydroxylating) flavoprotein subunit: F11_15945.
- Coenzyme F420 <=> Reduced coenzyme F420. Coenzyme F420 + Hydrogen <=> Reduced coenzyme F420 (R03025, EC 1.12.98.1). Catalysed by coenzyme F420 hydrogenase subunit beta: F11_04830.
- L-Aspartate 4-semialdehyde <=> (2S,4S)-4-Hydroxy-2,3,4,5-tetrahydrodipicolinate. L-Aspartate 4-semialdehyde + Pyruvate <=> (2S,4S)-4-Hydroxy-2,3,4,5-tetrahydrodipicolinate + H2O (R10147, EC 4.3.3.7). Catalysed by 4-hydroxy-tetrahydrodipicolinate synthase: F11_09585, F11_17130.
- 3-Hydroxypimeloyl-CoA <=> 3-Oxopimeloyl-CoA. 3-Hydroxypimeloyl-CoA + NAD+ <=> 3-Oxopimeloyl-CoA + NADH + H+ (R05305, EC 1.1.1.35). Catalysed by 3-hydroxyacyl-CoA dehydrogenase: F11_06770.
- 3-Oxopimeloyl-CoA <=> Glutaryl-CoA. 3-Oxopimeloyl-CoA + CoA <=> Glutaryl-CoA + Acetyl-CoA (R05586, EC 2.3.1.16). Catalysed by acetyl-CoA acyltransferase: F11_06775.
- Ammonia <=> L-Glutamine. ATP + L-Glutamate + Ammonia <=> ADP + Orthophosphate + L-Glutamine (R00253, EC 6.3.1.2). Catalysed by glutamine synthetase: F11_06475, F11_06480, F11_10690, F11_10725.
- Acrylic acid <=> Acrylamide. Acrylic acid + Ammonia <=> Acrylamide + H2O (R05551, EC 3.5.1.4). Catalysed by amidase: F11_05070.
- 3'-Phosphoadenylyl sulfate <=> Adenylyl sulfate. 3'-Phosphoadenylyl sulfate + H2O <=> Adenylyl sulfate + Orthophosphate (R00508, EC 3.1.3.7). Catalysed by 3'(2'), 5'-bisphosphate nucleotidase: F11_02275.
- O-Succinyl-L-homoserine + Hydrogen sulfide <=> L-Homocysteine + Succinate (R01288, EC 2.5.1.-). Catalysed by O-succinylhomoserine sulfhydrylase: F11_16460.
- Hydrogen sulfide <=> Polysulfide. n Hydrogen sulfide + n Quinone <=> Polysulfide + n Hydroquinone (R10152, EC 1.8.5.4). Catalysed by sulfide:quinone oxidoreductase: F11_11865.
- Nitrogen <=> Ammonia. 16 ATP + Nitrogen + 8 Reduced ferredoxin + 8 H+ + 16 H2O <=> 16 Orthophosphate + 16 ADP + 8 Oxidized ferredoxin + 2 Ammonia + Hydrogen (R05185, EC 1.18.6.1). Catalysed by nitrogenase delta subunit: F11_07195; nitrogenase molybdenum-iron protein alpha chain: F11_03965, F11_04075, F11_05210, F11_07200; nitrogenase iron protein NifH: F11_04080, nifH; nitrogenase molybdenum-iron protein beta chain: F11_03960, F11_04070, F11_05215, F11_07190.
- Thiosulfate <=> Sulfite. Thiosulfate + Cyanide ion <=> Sulfite + Thiocyanate (R01931, EC 2.8.1.1). Catalysed by thiosulfate/3-mercaptopyruvate sulfurtransferase: F11_08330.
- D-Glucose 1-phosphate <=> UDP-glucose. UTP + D-Glucose 1-phosphate <=> Diphosphate + UDP-glucose (R00289, EC 2.7.7.9). Catalysed by UTP--glucose-1-phosphate uridylyltransferase: F11_10885.
- UDP-glucose <=> UDP-glucuronate. UDP-glucose + H2O + 2 NAD+ <=> UDP-glucuronate + 2 NADH + 2 H+ (R00286, EC 1.1.1.22). Catalysed by UDPglucose 6-dehydrogenase: F11_10880.
- O-Phospho-L-serine <=> L-Serine. O-Phospho-L-serine + H2O <=> L-Serine + Orthophosphate (R00582, EC 3.1.3.3). Catalysed by phosphoserine phosphatase: F11_02390.
- Ethanol <=> Acetaldehyde. Ethanol + NADP+ <=> Acetaldehyde + NADPH + H+ (R00746, EC 1.1.1.2). Catalysed by alcohol dehydrogenase (NADP+): F11_07765.
- Ethanol <=> Acetaldehyde. Ethanol + NAD+ <=> Acetaldehyde + NADH + H+ (R00754, EC 1.1.1.1). Catalysed by S-(hydroxymethyl)glutathione dehydrogenase / alcohol dehydrogenase: F11_17450; alcohol dehydrogenase: F11_04795.
- D-Fructose 1-phosphate <=> Glycerone phosphate. D-Fructose 1-phosphate <=> Glycerone phosphate + D-Glyceraldehyde (R02568, EC 4.1.2.13). Catalysed by fructose-bisphosphate aldolase, class II: F11_03050; fructose-bisphosphate aldolase, class I: F11_06950, F11_12890.
- beta-D-Glucose <=> beta-D-Glucose 6-phosphate. ATP + beta-D-Glucose <=> ADP + beta-D-Glucose 6-phosphate (R01600, EC 2.7.1.2). Catalysed by glucokinase: F11_12770.
- alpha-D-Glucose <=> alpha-D-Glucose 6-phosphate. ATP + alpha-D-Glucose <=> ADP + alpha-D-Glucose 6-phosphate (R01786, EC 2.7.1.2). Catalysed by glucokinase: F11_12770.
- D-Glucose 1-phosphate <=> alpha-D-Glucose 6-phosphate (R00959, EC 5.4.2.2). Catalysed by phosphoglucomutase: F11_10875.
- Benzoyl phosphate <=> Benzoate. Benzoyl phosphate + H2O <=> Benzoate + Orthophosphate (R01421, EC 3.6.1.7). Catalysed by acylphosphatase: F11_13635.
- Pyridoxine <=> Pyridoxal. Pyridoxine + NADP+ <=> Pyridoxal + NADPH + H+ (R01708, EC 1.1.1.65). Catalysed by pyridoxine 4-dehydrogenase: F11_18180.
- Pyridoxamine <=> Pyridoxal. Pyridoxamine + H2O + Oxygen <=> Pyridoxal + Ammonia + Hydrogen peroxide (R01710, EC 1.4.3.5). Catalysed by pyridoxamine 5'-phosphate oxidase: F11_13500.
- Pyridoxine <=> Pyridoxal. Pyridoxine + Oxygen <=> Pyridoxal + Hydrogen peroxide (R01711, EC 1.4.3.5). Catalysed by pyridoxamine 5'-phosphate oxidase: F11_13500.
- Pyridoxamine <=> Pyridoxal. Pyridoxamine + Pyruvate <=> Pyridoxal + L-Alanine (R01712, EC 2.6.1.30). Catalysed by pyridoxamine---pyruvate transaminase: F11_10330.
- L-Homoserine <=> O-Phospho-L-homoserine. ATP + L-Homoserine <=> ADP + O-Phospho-L-homoserine (R01771, EC 2.7.1.39). Catalysed by homoserine kinase type II: F11_15640.
- O-Phospho-L-homoserine <=> L-Threonine. O-Phospho-L-homoserine + H2O <=> L-Threonine + Orthophosphate (R01466, EC 4.2.3.1). Catalysed by threonine synthase: F11_16560.
- L-Threonine <=> Glycine. L-Threonine <=> Glycine + Acetaldehyde (R00751, EC 4.1.2.48). Catalysed by threonine aldolase: F11_11570.
- L-Homoserine <=> L-Aspartate 4-semialdehyde. L-Homoserine + NAD+ <=> L-Aspartate 4-semialdehyde + NADH + H+ (R01773, EC 1.1.1.3). Catalysed by homoserine dehydrogenase: F11_12385.
- L-Homoserine <=> L-Aspartate 4-semialdehyde. L-Homoserine + NADP+ <=> L-Aspartate 4-semialdehyde + NADPH + H+ (R01775, EC 1.1.1.3). Catalysed by homoserine dehydrogenase: F11_12385.
- L-Homoserine <=> O-Succinyl-L-homoserine. Succinyl-CoA + L-Homoserine <=> CoA + O-Succinyl-L-homoserine (R01777, EC 2.3.1.46). Catalysed by homoserine O-acetyltransferase/O-succinyltransferase: metX (F11_16735).
- Trimethylamine N-oxide <=> Trimethylamine. Trimethylamine + 2 Ferricytochrome c + H2O <=> Trimethylamine N-oxide + 2 Ferrocytochrome c + 2 H+ (R02560, EC 1.7.2.3). Catalysed by trimethylamine-N-oxide reductase (cytochrome c): F11_06660.
- N-Succinyl-LL-2,6-diaminoheptanedioate <=> LL-2,6-Diaminoheptanedioate. N-Succinyl-LL-2,6-diaminoheptanedioate + H2O <=> Succinate + LL-2,6-Diaminoheptanedioate (R02734, EC 3.5.1.18). Catalysed by succinyl-diaminopimelate desuccinylase: F11_17825.
- LL-2,6-Diaminoheptanedioate <=> meso-2,6-Diaminoheptanedioate (R02735, EC 5.1.1.7). Catalysed by diaminopimelate epimerase: dapF (F11_06130).
- meso-2,6-Diaminoheptanedioate <=> L-Lysine. meso-2,6-Diaminoheptanedioate <=> L-Lysine + CO2 (R00451, EC 4.1.1.20). Catalysed by diaminopimelate decarboxylase: F11_02025, F11_16060.
- D-Fructose <=> D-Fructose 1-phosphate. Protein N(pi)-phospho-L-histidine + D-Fructose <=> Protein histidine + D-Fructose 1-phosphate (R03232, EC 2.7.1.202). Catalysed by fructose PTS system EIIBC or EIIC component: F11_10125.
- D-Allose 6-phosphate <=> D-Allulose 6-phosphate (R09030, EC 5.3.1.6). Catalysed by ribose 5-phosphate isomerase B: F11_06900, F11_07020, F11_09400.
- 3-Hydroxy-3-(4-methylpent-3-en-1-yl)glutaryl-CoA <=> 7-Methyl-3-oxo-6-octenoyl-CoA. 3-Hydroxy-3-(4-methylpent-3-en-1-yl)glutaryl-CoA <=> 7-Methyl-3-oxo-6-octenoyl-CoA + Acetate (R08090, EC 4.1.3.4). Catalysed by hydroxymethylglutaryl-CoA lyase: F11_09970.
- 7-Methyl-3-oxo-6-octenoyl-CoA <=> 5-Methylhex-4-enoyl-CoA + Acetyl-CoA. 7-Methyl-3-oxo-6-octenoyl-CoA + CoA <=> 5-Methylhex-4-enoyl-CoA + Acetyl-CoA (R08091, EC 2.3.1.16). Catalysed by acetyl-CoA acyltransferase: F11_06775.
- (2E)-5-Methylhexa-2,4-dienoyl-CoA <=> 3-Hydroxy-5-methylhex-4-enoyl-CoA. (2E)-5-Methylhexa-2,4-dienoyl-CoA + H2O <=> 3-Hydroxy-5-methylhex-4-enoyl-CoA (R08093, EC 4.2.1.17). Catalysed by enoyl-CoA hydratase: F11_19440.
- 5-Methyl-3-oxo-4-hexenoyl-CoA <=> 3-Methylcrotonyl-CoA. 5-Methyl-3-oxo-4-hexenoyl-CoA + CoA <=> 3-Methylcrotonyl-CoA + Acetyl-CoA (R08095, EC 2.3.1.16). Catalysed by acetyl-CoA acyltransferase: F11_06775.
- O-Phospho-L-serine <=> 3-Phosphonooxypyruvate. O-Phospho-L-serine + 2-Oxoglutarate <=> 3-Phosphonooxypyruvate + L-Glutamate (R04173, EC 2.6.1.52). Catalysed by phosphoserine aminotransferase: F11_05685.
- 2,3,4,5-Tetrahydrodipicolinate <=> (2S,4S)-4-Hydroxy-2,3,4,5-tetrahydrodipicolinate. 2,3,4,5-Tetrahydrodipicolinate + NAD+ + H2O <=> (2S,4S)-4-Hydroxy-2,3,4,5-tetrahydrodipicolinate + NADH + H+ (R04198, EC 1.17.1.8). Catalysed by 4-hydroxy-tetrahydrodipicolinate reductase: F11_00780.
- 2,3,4,5-Tetrahydrodipicolinate <=> (2S,4S)-4-Hydroxy-2,3,4,5-tetrahydrodipicolinate. 2,3,4,5-Tetrahydrodipicolinate + NADP+ + H2O <=> (2S,4S)-4-Hydroxy-2,3,4,5-tetrahydrodipicolinate + NADPH + H+ (R04199, EC 1.17.1.8). Catalysed by 4-hydroxy-tetrahydrodipicolinate reductase: F11_00780.
- 2,3,4,5-Tetrahydrodipicolinate <=> N-Succinyl-2-L-amino-6-oxoheptanedioate. Succinyl-CoA + 2,3,4,5-Tetrahydrodipicolinate + H2O <=> CoA + N-Succinyl-2-L-amino-6-oxoheptanedioate (R04365, EC 2.3.1.117). Catalysed by 2,3,4,5-tetrahydropyridine-2,6-dicarboxylate N-succinyltransferase: F11_17820.
- N-Succinyl-LL-2,6-diaminoheptanedioate <=> N-Succinyl-2-L-amino-6-oxoheptanedioate. N-Succinyl-LL-2,6-diaminoheptanedioate + 2-Oxoglutarate <=> N-Succinyl-2-L-amino-6-oxoheptanedioate + L-Glutamate (R04475, EC 2.6.1.17). Catalysed by acetylornithine/N-succinyldiaminopimelate aminotransferase: F11_00880, F11_05915, F11_16790; N-succinyldiaminopimelate aminotransferase: F11_03980, F11_10715.
- trans-3-Chloro-2-propene-1-ol <=> trans-3-Chloroallyl aldehyde. trans-3-Chloro-2-propene-1-ol + NAD+ <=> trans-3-Chloroallyl aldehyde + NADH + H+ (R05233, EC 1.1.1.1). Catalysed by S-(hydroxymethyl)glutathione dehydrogenase / alcohol dehydrogenase: F11_17450; alcohol dehydrogenase: F11_04795.
- cis-3-Chloro-2-propene-1-ol <=> cis-3-Chloroallyl aldehyde. cis-3-Chloro-2-propene-1-ol + NAD+ <=> cis-3-Chloroallyl aldehyde + NADH + H+ (R05234, EC 1.1.1.1). Catalysed by S-(hydroxymethyl)glutathione dehydrogenase / alcohol dehydrogenase: F11_17450; alcohol dehydrogenase: F11_04795.
- Benzoylacetyl-CoA <=> Benzoyl-CoA. Benzoylacetyl-CoA + CoA <=> Benzoyl-CoA + Acetyl-CoA (R05506, EC 2.3.1.16). Catalysed by acetyl-CoA acyltransferase: F11_06775.
- Biuret <=> Urea-1-carboxylate. Biuret + H2O <=> Urea-1-carboxylate + Ammonia (R05563, EC 3.5.1.84). Catalysed by biuret amidohydrolase: F11_15420.
- 1-Hydroxymethylnaphthalene <=> 1-Naphthaldehyde. 1-Hydroxymethylnaphthalene + NAD+ <=> 1-Naphthaldehyde + NADH + H+ (R06917, EC 1.1.1.1). Catalysed by S-(hydroxymethyl)glutathione dehydrogenase / alcohol dehydrogenase: F11_17450; alcohol dehydrogenase: F11_04795.
- (2-Naphthyl)methanol <=> 2-Naphthaldehyde. (2-Naphthyl)methanol + NAD+ <=> 2-Naphthaldehyde + NADH + H+ (R06927, EC 1.1.1.1). Catalysed by S-(hydroxymethyl)glutathione dehydrogenase / alcohol dehydrogenase: F11_17450; alcohol dehydrogenase: F11_04795.
- 2-Phenylacetamide <=> Phenylacetic acid. 2-Phenylacetamide + H2O <=> Phenylacetic acid + Ammonia (R02540, EC 3.5.1.4). Catalysed by amidase: F11_05070.
- 3-Hydroxy-5-oxohexanoate <=> 3-Hydroxy-5-oxohexanoyl-CoA. 3-Hydroxy-5-oxohexanoate + Acetyl-CoA <=> 3-Hydroxy-5-oxohexanoyl-CoA + Acetate (R07832, EC 2.8.3.8). Catalysed by acetate CoA/acetoacetate CoA-transferase alpha subunit: F11_07145, F11_07605; acetate CoA/acetoacetate CoA-transferase beta subunit: F11_07140, F11_07600.
- Benzamide <=> Benzoate. Benzamide + H2O <=> Benzoate + Ammonia (R05590, EC 3.5.1.4). Catalysed by amidase: F11_05070.
- Trinitrotoluene <=> 4-Hydroxylamino-2,6-dinitrotoluene. Trinitrotoluene + 2 NADPH + 2 H+ <=> 4-Hydroxylamino-2,6-dinitrotoluene + 2 NADP+ + H2O (R08014, EC 1.-.-.-). Catalysed by N-ethylmaleimide reductase: F11_02440.
- 2,4-Diamino-6-nitrotoluene <=> 2,4-Diamino-6-hydroxylaminotoluene (R08034, EC 1.12.99.6, 1.2.7.4). Catalysed by anaerobic carbon-monoxide dehydrogenase iron sulfur subunit: F11_01575, F11_07365; anaerobic carbon-monoxide dehydrogenase catalytic subunit: F11_07370; hydrogenase large subunit: F11_06010; hydrogenase small subunit: F11_06005.
- Trinitrotoluene <=> 4-Hydroxylamino-2,6-dinitrotoluene. Trinitrotoluene + 2 NADH + 2 H+ <=> 4-Hydroxylamino-2,6-dinitrotoluene + 2 NAD+ + H2O (R08017, EC 1.-.-.-). Catalysed by N-ethylmaleimide reductase: F11_02440.
- Trinitrotoluene <=> 2-Hydroxylamino-4,6-dinitrotoluene. Trinitrotoluene + 2 NADH + 2 H+ <=> 2-Hydroxylamino-4,6-dinitrotoluene + 2 NAD+ + H2O (R08042, EC 1.-.-.-). Catalysed by N-ethylmaleimide reductase: F11_02440.
- Links (R)-(+)-Citronellal and Citronellate. (R)-(+)-Citronellal + NAD+ + H2O <=> Citronellate + NADH + H+ (R08087, EC 1.2.1.-). Catalysed by citronellol/citronellal dehydrogenase: F11_06755.
- Links (S)-(-)-Citronellal and Citronellate. (S)-(-)-Citronellal + NAD+ + H2O <=> Citronellate + NADH + H+ (R08096, EC 1.2.1.-). Catalysed by citronellol/citronellal dehydrogenase: F11_06755.
- Links beta-Citronellol and (R)-(+)-Citronellal. beta-Citronellol + NAD+ <=> (R)-(+)-Citronellal + NADH + H+ (R10125, EC 1.1.1.-). Catalysed by citronellol/citronellal dehydrogenase: F11_06755.
- Links (-)-Citronellol and (S)-(-)-Citronellal. (-)-Citronellol + NAD+ <=> (S)-(-)-Citronellal + NADH + H+ (R10126, EC 1.1.1.-). Catalysed by citronellol/citronellal dehydrogenase: F11_06755.
- 2,4-Dimethylphenol <=> 4-Hydroxy-3-methylbenzaldehyde. 2,4-Dimethylphenol + 4 Oxidized azurin + H2O <=> 4-Hydroxy-3-methylbenzaldehyde + 4 Reduced azurin + 4 H+ (R11194, EC 1.17.9.1). Catalysed by 4-cresol dehydrogenase (hydroxylating) flavoprotein subunit: F11_15945.
- Oxamate <=> Ammonia + Oxalate. Oxamate + H2O <=> Oxalate + Ammonia (R11617, EC 3.5.1.126). Catalysed by oxamate amidohydrolase: F11_17005.
- 3,24-Dioxocholest-4-en-26-oyl-CoA <=> 3-Oxochol-4-en-24-oyl-CoA. 3,24-Dioxocholest-4-en-26-oyl-CoA + CoA <=> 3-Oxochol-4-en-24-oyl-CoA + Propanoyl-CoA (R13467, EC 2.3.1.16). Catalysed by acetyl-CoA acyltransferase: F11_06775.
- 3,22-Dioxochol-4-en-24-oyl-CoA <=> 3-Oxopregnene-20-carboxyl-CoA. 3,22-Dioxochol-4-en-24-oyl-CoA + CoA <=> 3-Oxopregnene-20-carboxyl-CoA + Acetyl-CoA (R13471, EC 2.3.1.16). Catalysed by acetyl-CoA acyltransferase: F11_06775.
- 3-[(3aS,4S,5R,7aS)-5-Hydroxy-7a-methyl-1-oxooctahydro-1H-inden-4-yl]-3-oxopropanoyl-CoA <=> (3aS,4S,5R,7aS)-5-Hydroxy-7a-methyl-1-oxooctahydro-1H-indene-4-carboxyl-CoA + Acetyl-CoA. 3-[(3aS,4S,5R,7aS)-5-Hydroxy-7a-methyl-1-oxooctahydro-1H-inden-4-yl]-3-oxopropanoyl-CoA + CoA <=> (3aS,4S,5R,7aS)-5-Hydroxy-7a-methyl-1-oxooctahydro-1H-indene-4-carboxyl-CoA + Acetyl-CoA (R13479, EC 2.3.1.16). Catalysed by acetyl-CoA acyltransferase: F11_06775.
- 9-Carboxy-6-methyl-3,7-dioxononanoyl-CoA <=> 7-Carboxy-4-methyl-5-oxoheptanoyl-CoA. 9-Carboxy-6-methyl-3,7-dioxononanoyl-CoA + CoA <=> 7-Carboxy-4-methyl-5-oxoheptanoyl-CoA + Acetyl-CoA (R13483, EC 2.3.1.16). Catalysed by acetyl-CoA acyltransferase: F11_06775.

Other genes on the map
- F11_10815: alpha-methylacyl-CoA racemase [K01796; EC 5.1.99.4]
- F11_06640: membrane-bound tetraheme cytochrome TorC/YecK [K03532]
- F11_06645: cytoplasmic chaperone TorD [K03533]
- F11_10420: ferredoxin [K04755]

Modules complete in this genome
- Pentose phosphate pathway, non-oxidative phase, fructose-6P => ribose-5P (M00007)
- Phosphate acetyltransferase-acetate kinase pathway, acetyl-CoA => acetate (M00579)
- Reductive pentose phosphate cycle (Calvin cycle) (M00165)
- CAM (Crassulacean acid metabolism), light (M00169)
- Nitrogen fixation, nitrogen => ammonia (M00175)
- Methylcitrate cycle (M00982)

Related pathways
- Glycolysis / Gluconeogenesis; Citrate cycle (TCA cycle); Pentose phosphate pathway; Fructose and mannose metabolism; Ascorbate and aldarate metabolism; Purine metabolism; Glycine, serine and threonine metabolism; Lysine biosynthesis; Lysine degradation; Tyrosine metabolism; Phenylalanine metabolism; Benzoate degradation; Phosphonate and phosphinate metabolism; Inositol phosphate metabolism; Pyruvate metabolism; Toluene degradation; Chloroalkane and chloroalkene degradation; Naphthalene degradation; Aminobenzoate degradation; Glyoxylate and dicarboxylate metabolism; Nitrotoluene degradation; Styrene degradation; Methane metabolism; Carbon fixation by Calvin cycle; Other carbon fixation pathways; Vitamin B6 metabolism; Nicotinate and nicotinamide metabolism; Pinene, camphor and geraniol degradation; Nitrogen metabolism; Sulfur metabolism
